Stanieria-Cyanosphaera (paromita98/RECONSTRUCTION-OF-GENOME-SCALE-METABOLIC-MODEL): bile acid 7beta-dehydroxylation
Organism: Stanieria cyanosphaera
4 reactions.

- NAD + Lithocholate <=> H+ + NADH + 3-Oxo-5beta-cholanate in the cytosol. 3alpha-Hydroxy-5beta-cholanate:NAD+ oxidoreductase (EC 1.1.1.52), no gene assigned. KEGG R04139; MetaNetX MNXR108682.
- NAD + Cholate <=> H+ + NADH + (5beta,7alpha,12alpha)-7,12-dihydroxy-3-oxocholan-24-oate in the cytosol. 3,7,12-trioxo-5beta-cholanate dehydrogenase (EC 1.1.1.52), no gene assigned.
- NAD + Deoxycholate <=> H+ + NADH + (5beta,12alpha)-12-hydroxy-3-oxocholan-24-oate in the cytosol. 3alpha-hydroxycholanate dehydrogenase (NAD+) utilizing DCA (EC 1.1.1.52), no gene assigned.
- NAD [cytosol] + Cholate [extracellular space] <=> H+ [cytosol] + NADH [cytosol] + (5beta,7alpha,12alpha)-7,12-dihydroxy-3-oxocholan-24-oate [extracellular space]. 3-alpha hydroxysteroid dehydrogenase, NAD+ dependent (EC 1.1.1.52), no gene assigned.